Propanoate metabolism in Ruminococcaceae nov ERR1022445
Subsystem of AGORA2 Ruminococcaceae nov ERR1022445, a genome-scale metabolic model of Ruminococcaceae nov ERR1022445, version 2.01. It holds 4 reactions and 5 genes.

1. Acetoacetyl Coenzyme A:Acetate Coa-Transferase, EC 6.2.1.16
   Acetoacetate + ATP + CoA => Acetoacetyl-CoA + AMP + Diphosphate  (cytosol)
   Genes: unknown gene and (ERR1022445.contigs.RAST.CDS.2990 or ERR1022445.contigs.RAST.CDS.2600)

2. 2-Oxobutanoate formate lyase, EC 2.3.1.54
   2-Oxobutanoate + CoA => Formate + Propanoyl-CoA  (cytosol)
   Genes: ERR1022445.contigs.RAST.CDS.2218

3. Phosphate acetyltransferase, EC 2.3.1.8
   phosphate + Propanoyl-CoA => CoA + Propanoyl phosphate  (cytosol)
   Genes: ERR1022445.contigs.RAST.CDS.927

4. Propionate kinase, EC 2.7.2.1
   ADP + Propanoyl phosphate <=> ATP + Propionate  (cytosol)
   Genes: ERR1022445.contigs.RAST.CDS.1593

Genes: ERR1022445.contigs.RAST.CDS.2990, ERR1022445.contigs.RAST.CDS.2600, ERR1022445.contigs.RAST.CDS.2218, ERR1022445.contigs.RAST.CDS.1593, ERR1022445.contigs.RAST.CDS.927